One subsystem of AGORA2 Salmonella enterica subsp enterica serovar Virchow str SL491, a genome-scale metabolic model of Salmonella enterica subsp enterica serovar Virchow str SL491, version 2.01: 20 reactions and 33 genes.

1. 3-deoxy-D-arabino-heptulosonate 7-phosphate synthetase, EC 4.1.2.15
   D-Erythrose 4-phosphate + H2O + Phosphoenolpyruvate → 2-Dehydro-3-deoxy-D-arabino-heptonate 7-phosphate + phosphate  (cytosol)
   Genes: unknown gene and (SEV_RS11365 or SEV_RS21230 or SEV_RS17820) and unknown gene

2. 3-dehydroquinate synthase, EC 4.2.3.4
   2-Dehydro-3-deoxy-D-arabino-heptonate 7-phosphate → 3-Dehydroquinate + phosphate  (cytosol)
   Genes: WP_000439820.1 or SEV_RS07130

3. 3-dehydroquinate dehydratase, irreversible, EC 4.2.1.10
   3-Dehydroquinate → 3-Dehydroshikimate + H2O  (cytosol)
   Genes: SEV_RS17765

4. shikimate dehydrogenase, EC 1.1.1.25
   3-Dehydroshikimate + H+ + NADPH ⇌ NADP+ + Shikimate  (cytosol)
   Genes: SEV_RS07550 or SEV_RS17760 or WP_000166711.1 or SEV_RS05025 or WP_000451205.1 or WP_000383488.1

5. shikimate:NAD+ 3-oxidoreductase
   NAD+ + Shikimate ⇌ 3-Dehydroshikimate + H+ + NADH  (cytosol)
   Genes: WP_000383488.1

6. shikimate kinase, EC 2.7.1.71
   ATP + Shikimate → ADP + H+ + Shikimate 5-phosphate  (cytosol)
   Genes: 465517.1.1447_1.peg or 465517.1.1448_1.peg or 465517.1.4654_3.peg

7. 3-phosphoshikimate 1-carboxyvinyltransferase, EC 2.5.1.19
   Phosphoenolpyruvate + Shikimate 5-phosphate ⇌ 5-O-(1-Carboxyvinyl)-3-phosphoshikimate + phosphate  (cytosol)
   Genes: 465517.1.4070_6.peg

8. chorismate synthase, EC 4.2.3.5
   5-O-(1-Carboxyvinyl)-3-phosphoshikimate → chorismate + phosphate  (cytosol)
   Genes: 465517.1.2549.peg

9. chorismate mutase, EC 5.4.99.5
   chorismate → Prephenate  (cytosol)
   Genes: 465517.1.2317_10_23.peg or 465517.1.2319_10_13.peg

10. L-arogenate aminotransferase
   L-Arogenate + 2-Oxoglutarate ⇌ L-glutamate + Prephenate  (cytosol)
   Genes: WP_000581216.1 or SEV_RS08435

11. Phenylalanine Transaminase, EC 2.6.1.1, 2.6.1.42, 2.6.1.5, 2.6.1.57, 2.6.1.58, 2.6.1.9
   2-Oxoglutarate + L-phenylalanine ⇌ L-glutamate + keto-phenylpyruvate  (cytosol)
   Genes: 465517.1.2172_21.peg or 465517.1.2857_20.peg or 465517.1.3368_21.peg or 465517.1.3409_21.peg or 465517.1.4050_16_21.peg or 465517.1.4050_16_21.peg or 465517.1.661_16.peg

12. L-arogenate:2-oxoglutarate aminotransferase, EC 2.6.1.57
   L-Arogenate + Oxaloacetate ⇌ L-aspartate + Prephenate  (cytosol)
   Genes: 465517.1.2172_21.peg or 465517.1.2857_20.peg or 465517.1.3368_21.peg or 465517.1.3409_21.peg or 465517.1.4050_16_21.peg or 465517.1.4050_16_21.peg or 465517.1.661_16.peg

13. prephenate dehydratase, EC 4.2.1.51
   H+ + Prephenate → CO2 + H2O + keto-phenylpyruvate  (cytosol)
   Genes: 465517.1.2319_10_13.peg

14. L-quinate:NADP+ 3-oxidoreductase
   NADP+ + Quinate ⇌ 3-Dehydroquinate + H+ + NADPH  (cytosol)
   Genes: WP_000383488.1

15. Quinate:NAD+ 5-oxidoreductase
   NAD+ + Quinate ⇌ 3-Dehydroquinate + H+ + NADH  (cytosol)
   Genes: WP_000383488.1

16. 2-hydroxy-6-ketonona-2,4-dienedioic acid hydrolase, EC 3.7.1.-
   H2O + 2-Hydroxy-6-oxonona-2,4-diene-1,9-dioate → H+ + 2-Oxopent-4-enoate + Succinate  (cytosol)
   Genes: SEV_RS14260

17. 2-hydroxy-6-ketononotrienedioate hydrolase, EC 3.7.1.14
   H2O + 2-hydroxy-6-ketononatrienedioate → Fumarate + H+ + 2-Oxopent-4-enoate  (cytosol)
   Genes: SEV_RS14260

18. L-Phenylalanine Carboxy-Lyase, EC 4.1.1.28, 4.1.1.53
   H+ + L-phenylalanine → CO2 + 2-phenylethanamine  (cytosol)
   Genes: WP_001005548.1 or SEV_RS03790

19. Phenethylamine Oxidase, EC 1.4.3.21, 1.4.3.4, 1.4.3.6
   H2O + O2 + 2-phenylethanamine → Hydrogen peroxide + Ammonium + phenylacetaldehyde  (cytosol)
   Genes: WP_001094307.1

20. L-Phenylalanine ammonia-lyase
   L-phenylalanine ⇌ trans-Cinnamate + Ammonium  (cytosol)
   Genes: SEV_RS20880 or WP_001095246.1

Subsystem: Phenylalanine metabolism